One subsystem of Stanieria-Cyanosphaera (paromita98/RECONSTRUCTION-OF-GENOME-SCALE-METABOLIC-MODEL), a genome-scale metabolic model of Stanieria cyanosphaera: 19 reactions.

1. Succinyl-CoA:acetyl-CoA C-acyltransferase, EC 2.3.1.9, 2.3.1.16
   CoA + 3-Oxoadipyl-CoA → Acetyl-CoA + Succinyl-CoA  (cytosol)

2. acetyl-CoA:propanoyl-CoA 2-C-acetyltransferase, EC 2.3.1.9, 2.3.1.16
   Acetyl-CoA + Propionyl-CoA ⇌ CoA + 2-Methylacetoacetyl-CoA  (cytosol)

3. butanoyl-CoA:acetyl-CoA C-butanoyltransferase, EC 2.3.1.9, 2.3.1.16
   Acetyl-CoA + Butyryl-CoA ⇌ CoA + 3-Oxohexanoyl-CoA  (cytosol)

4. Octanoyl-CoA:acetyl-CoA C-acyltransferase, EC 2.3.1.9, 2.3.1.16
   Acetyl-CoA + Octanoyl-CoA ⇌ CoA + 3-Oxodecanoyl-CoA  (cytosol)

5. myristoyl-CoA:acetylCoA C-myristoyltransferase, EC 2.3.1.9, 2.3.1.16
   Acetyl-CoA + Myristoyl-CoA ⇌ CoA + 3-Oxopalmitoyl-CoA  (cytosol)

6. Decanoyl-CoA:acetyl-CoA C-acyltransferase, EC 2.3.1.9, 2.3.1.16
   Acetyl-CoA + Decanoyl-CoA ⇌ CoA + 3-Oxododecanoyl-CoA  (cytosol)

7. Hexanoyl-CoA:acetyl-CoA C-acyltransferase, EC 2.3.1.9, 2.3.1.16
   Acetyl-CoA + Hexanoyl-CoA ⇌ CoA + 3-Oxooctanoyl-CoA  (cytosol)

8. rxn03796, EC 2.3.1.9, 2.3.1.16
   CoA + Benzoyl acetyl-CoA ⇌ H+ + Acetyl-CoA + Benzoyl-CoA  (cytosol)

9. Acyl-CoA:acetyl-CoA C-acyltransferase, EC 2.3.1.9, 2.3.1.16
   Acetyl-CoA + Acyl-CoA ⇌ CoA + 3-Oxoacyl-CoA  (cytosol)

10. Lauroyl-CoA:acetyl-CoA C-acyltransferase, EC 2.3.1.9, 2.3.1.16
   Acetyl-CoA + Lauroyl-CoA ⇌ CoA + 3-Oxotetradecanoyl-CoA  (cytosol)

11. rxn07681, EC 2.3.1.9, 2.3.1.16
   Acetyl-CoA + OPC6-CoA ⇌ CoA + 3-Oxo-OPC8-CoA  (cytosol)

12. rxn07685, EC 2.3.1.9, 2.3.1.16
   Acetyl-CoA + OPC4-CoA ⇌ CoA + 3-Oxo-OPC6-CoA  (cytosol)

13. rxn07689, EC 2.3.1.9, 2.3.1.16
   Acetyl-CoA + (+)-7-Isojasmonic acid CoA ⇌ CoA + 3-Oxo-OPC4-CoA  (cytosol)

14. rxn07727, EC 2.3.1.9, 2.3.1.16
   Acetyl-CoA + (4Z,7Z,10Z,13Z,16Z,19Z)-Docosahexaenoyl-CoA ⇌ CoA + (6Z,9Z,12Z,15Z,18Z,21Z)-3-Oxotetracosahexa-6,9,12,15,18,21-enoyl-CoA  (cytosol)

15. rxn07743, EC 2.3.1.9, 2.3.1.16
   Acetyl-CoA + (4Z,7Z,10Z,13Z,16Z)-Docosapentaenoyl-CoA ⇌ CoA + (6Z,9Z,12Z,15Z,18Z)-3-Oxotetracosapenta-6,9,12,15,18-enoyl-CoA  (cytosol)

16. 7-methyl-3-oxo-6-octenoyl-CoA:acetyl-CoA C-acyltransferase, EC 2.3.1.9, 2.3.1.16
   CoA + 7-Methyl-3-oxo-6-octenoyl-CoA ⇌ Acetyl-CoA + 5-Methylhex-4-enoyl-CoA  (cytosol)

17. 3-methylcrotonyl-CoA:acetyl-CoA C-acyltransferase, EC 2.3.1.9, 2.3.1.16
   CoA + 5-Methyl-3-oxo-4-hexenoyl-CoA ⇌ H+ + Acetyl-CoA + Dimethylacryloyl-CoA  (cytosol)

18. acetyl-CoA C-acyltransferase, putative / 3-ketoacyl-CoA thiolase, putative, EC 2.3.1.9, 2.3.1.16
   CoA + 3alpha,7alpha-Dihydroxy-5beta-24-oxocholestanoyl-CoA → Propionyl-CoA + Chenodeoxyglycocholoyl-CoA  (cytosol)

19. 3-ketoacyl-CoA thiolase, EC 2.3.1.9, 2.3.1.16
   CoA + 3-Oxostearoyl-CoA → H+ + Acetyl-CoA + Palmitoyl-CoA  (cytosol)

Subsystem: ethylbenzene degradation (anaerobic)